phytyl diphosphate biosynthesis in Corynebacterium matruchotii ATCC 14266
Subsystem of 553207.3 (emmamglass/ProbioticsAndWomensHealth), a genome-scale metabolic model of Corynebacterium matruchotii ATCC 14266. It holds 3 reactions and 1 gene.
The model file names no subsystems; reactions are grouped by the subsystem or pathway that their identifiers have in BiGG, VMH, KEGG or MetaCyc, so a group may be only a fragment of its pathway.
Identifiers like blag:BLTE_02000 are KEGG genes, often of other species, which seem to stand in for this genome's matching genes.

1. RXN-7658 (rxn24354_c), EC 1.3.1.-
   NADPH + H+ + Geranylgeranyl diphosphate <=> Dihydrogeranylgeranyl diphosphate + NADP  (cytosol)
   Genes: blag:BLTE_02000

2. RXN-7659 (rxn24355_c), EC 1.3.1.-
   NADPH + H+ + Dihydrogeranylgeranyl diphosphate <=> NADP + Tetrahydrogeranylgeranyl diphosphate  (cytosol)
   Genes: blag:BLTE_02000

3. RXN-7660 (rxn24356_c), EC 1.3.1.-
   Tetrahydrogeranylgeranyl diphosphate + NADPH + H+ <=> NADP + Phytyl diphosphate  (cytosol)
   Genes: blag:BLTE_02000